A KEGG organism pathway
Organism: Andrographis paniculata (Eukaryotes > Plants > Eudicots > Acanthus family) (part 2 of 5)
Derived from the reference map by orthology, which does not show that the pathway is active here.

Reaction sequence 12
2. 1-Deoxy-D-xylulose 5-phosphate <=> 2-C-Methyl-D-erythritol 4-phosphate. 2-C-Methyl-D-erythritol 4-phosphate + NADP+ <=> 1-Deoxy-D-xylulose 5-phosphate + NADPH + H+ (R05688, EC 1.1.1.267). Catalysed by 1-deoxy-D-xylulose-5-phosphate reductoisomerase: 127246105, 127255230.
3. 2-C-Methyl-D-erythritol 4-phosphate <=> 4-(Cytidine 5'-diphospho)-2-C-methyl-D-erythritol. 2-C-Methyl-D-erythritol 4-phosphate + CTP <=> 4-(Cytidine 5'-diphospho)-2-C-methyl-D-erythritol + Diphosphate (R05633, EC 2.7.7.60). Catalysed by 2-C-methyl-D-erythritol 4-phosphate cytidylyltransferase: 127254353.
4. 4-(Cytidine 5'-diphospho)-2-C-methyl-D-erythritol <=> 2-Phospho-4-(cytidine 5'-diphospho)-2-C-methyl-D-erythritol. 4-(Cytidine 5'-diphospho)-2-C-methyl-D-erythritol + ATP <=> 2-Phospho-4-(cytidine 5'-diphospho)-2-C-methyl-D-erythritol + ADP (R05634, EC 2.7.1.148). Catalysed by 4-diphosphocytidyl-2-C-methyl-D-erythritol kinase: 127258918.
5. 2-Phospho-4-(cytidine 5'-diphospho)-2-C-methyl-D-erythritol <=> 2-C-Methyl-D-erythritol 2,4-cyclodiphosphate. 2-Phospho-4-(cytidine 5'-diphospho)-2-C-methyl-D-erythritol <=> 2-C-Methyl-D-erythritol 2,4-cyclodiphosphate + CMP (R05637, EC 4.6.1.12). Catalysed by 2-C-methyl-D-erythritol 2,4-cyclodiphosphate synthase: 127265496.
6. 2-C-Methyl-D-erythritol 2,4-cyclodiphosphate <=> 1-Hydroxy-2-methyl-2-butenyl 4-diphosphate. 2-C-Methyl-D-erythritol 2,4-cyclodiphosphate + 2 Reduced ferredoxin <=> 1-Hydroxy-2-methyl-2-butenyl 4-diphosphate + H2O + 2 Oxidized ferredoxin (R08689, EC 1.17.7.1). Catalysed by (E)-4-hydroxy-3-methylbut-2-enyl-diphosphate synthase: 127244270, 127259793. Alternatively: 1-Hydroxy-2-methyl-2-butenyl 4-diphosphate + H2O + Oxidized flavodoxin <=> 2-C-Methyl-D-erythritol 2,4-cyclodiphosphate + Reduced flavodoxin (R10859, EC 1.17.7.3). Catalysed by (E)-4-hydroxy-3-methylbut-2-enyl-diphosphate synthase: 127244270, 127259793.
7. 1-Hydroxy-2-methyl-2-butenyl 4-diphosphate <=> Isopentenyl diphosphate. 1-Hydroxy-2-methyl-2-butenyl 4-diphosphate + 2 Reduced ferredoxin + 2 H+ <=> Isopentenyl diphosphate + 2 Oxidized ferredoxin + H2O (R05884, EC 1.17.7.4). Catalysed by 4-hydroxy-3-methylbut-2-en-1-yl diphosphate reductase: 127252575, 127262323.
8. Isopentenyl diphosphate <=> Dimethylallyl diphosphate (R01123, EC 5.3.3.2). Catalysed by isopentenyl-diphosphate Delta-isomerase: 127241454, 127243703.

Reaction sequence 13
1. L-Aspartate <=> 4-Phospho-L-aspartate. ATP + L-Aspartate <=> ADP + 4-Phospho-L-aspartate (R00480, EC 2.7.2.4). Catalysed by aspartate kinase: 127241474, 127258011; bifunctional aspartokinase / homoserine dehydrogenase 1: 127256971.
2. 4-Phospho-L-aspartate <=> L-Aspartate 4-semialdehyde. L-Aspartate 4-semialdehyde + Orthophosphate + NADP+ <=> 4-Phospho-L-aspartate + NADPH + H+ (R02291, EC 1.2.1.11). Catalysed by aspartate-semialdehyde dehydrogenase: 127261424.
3. L-Aspartate 4-semialdehyde <=> (2S,4S)-4-Hydroxy-2,3,4,5-tetrahydrodipicolinate. L-Aspartate 4-semialdehyde + Pyruvate <=> (2S,4S)-4-Hydroxy-2,3,4,5-tetrahydrodipicolinate + H2O (R10147, EC 4.3.3.7). Catalysed by 4-hydroxy-tetrahydrodipicolinate synthase: 127253625.
4. (2S,4S)-4-Hydroxy-2,3,4,5-tetrahydrodipicolinate <=> 2,3,4,5-Tetrahydrodipicolinate. 2,3,4,5-Tetrahydrodipicolinate + NAD+ + H2O <=> (2S,4S)-4-Hydroxy-2,3,4,5-tetrahydrodipicolinate + NADH + H+ (R04198, EC 1.17.1.8). Catalysed by 4-hydroxy-tetrahydrodipicolinate reductase: 127247696. Alternatively: 2,3,4,5-Tetrahydrodipicolinate + NADP+ + H2O <=> (2S,4S)-4-Hydroxy-2,3,4,5-tetrahydrodipicolinate + NADPH + H+ (R04199, EC 1.17.1.8). Catalysed by 4-hydroxy-tetrahydrodipicolinate reductase: 127247696.
5. 2,3,4,5-Tetrahydrodipicolinate <=> LL-2,6-Diaminoheptanedioate. LL-2,6-Diaminoheptanedioate + 2-Oxoglutarate <=> 2,3,4,5-Tetrahydrodipicolinate + L-Glutamate + H2O (R07613, EC 2.6.1.83). Catalysed by LL-diaminopimelate aminotransferase: 127261143, 127262586.
6. LL-2,6-Diaminoheptanedioate <=> meso-2,6-Diaminoheptanedioate (R02735, EC 5.1.1.7). Catalysed by diaminopimelate epimerase: 127251114.
7. meso-2,6-Diaminoheptanedioate <=> L-Lysine. meso-2,6-Diaminoheptanedioate <=> L-Lysine + CO2 (R00451, EC 4.1.1.20). Catalysed by diaminopimelate decarboxylase: 127243850.

Reaction sequence 14
1. D-Fructose 6-phosphate <=> D-Mannose 6-phosphate. D-Mannose 6-phosphate <=> D-Fructose 6-phosphate (R00772, EC 5.3.1.8). Catalysed by mannose-6-phosphate isomerase: 127242433, 127248637.
2. D-Mannose 6-phosphate <=> D-Mannose 1-phosphate (R01818, EC 5.4.2.8). Catalysed by phosphomannomutase: 127260877.
3. D-Mannose 1-phosphate <=> GDP-mannose. GTP + D-Mannose 1-phosphate <=> Diphosphate + GDP-mannose (R00885, EC 2.7.7.13). Catalysed by mannose-1-phosphate guanylyltransferase: 127241862, 127243854, 127245772, 127257836.
4. GDP-mannose <=> GDP-L-galactose (R00889, EC 5.1.3.18). Catalysed by GDP-D-mannose 3', 5'-epimerase: 127250639, 127266620.
5. GDP-L-galactose <=> beta-L-Galactose 1-phosphate. GDP-L-galactose + D-Mannose 1-phosphate <=> beta-L-Galactose 1-phosphate + GDP-mannose (R07678, EC 2.7.7.69). Catalysed by GDP-L-galactose phosphorylase: 127248011, 127254060, 127258266.
6. beta-L-Galactose 1-phosphate <=> L-Galactose. beta-L-Galactose 1-phosphate + H2O <=> L-Galactose + Orthophosphate (R07674, EC 3.1.3.93). Catalysed by inositol-phosphate phosphatase / L-galactose 1-phosphate phosphatase: 127249765, 127253438, 127263911; inositol-phosphate phosphatase / L-galactose 1-phosphate phosphatase / histidinol-phosphatase: 127258756.
7. L-Galactose <=> L-Galactono-1,4-lactone. L-Galactose + NAD+ <=> L-Galactono-1,4-lactone + NADH + H+ (R07675, EC 1.1.1.316). Catalysed by L-galactose dehydrogenase: 127262295.
8. L-Galactono-1,4-lactone <=> Ascorbate. L-Galactono-1,4-lactone + 2 Ferricytochrome c <=> Ascorbate + 2 Ferrocytochrome c + 2 H+ (R00640, EC 1.3.2.3). Catalysed by L-galactono-1,4-lactone dehydrogenase: 127256660.

Reaction sequence 15
1. Geranylgeranyl diphosphate <=> ent-Copalyl diphosphate (R02068, EC 5.5.1.13). Catalysed by ent-copalyl diphosphate synthase: 127248712, 127258781, 127259428.
2. ent-Copalyl diphosphate <=> ent-Kaurene. ent-Copalyl diphosphate <=> ent-Kaurene + Diphosphate (R05092, EC 4.2.3.19). Catalysed by ent-kaurene synthase: 127247477.
3. ent-Kaurene <=> Kaur-16-en-18-ol. ent-Kaurene + [Reduced NADPH---hemoprotein reductase] + Oxygen <=> Kaur-16-en-18-ol + [Oxidized NADPH---hemoprotein reductase] + H2O (R06291, EC 1.14.14.86). Catalysed by ent-kaurene oxidase: 127254357.
4. Kaur-16-en-18-ol <=> Kaur-16-en-18-al. Kaur-16-en-18-ol + [Reduced NADPH---hemoprotein reductase] + Oxygen <=> Kaur-16-en-18-al + [Oxidized NADPH---hemoprotein reductase] + 2 H2O (R06292, EC 1.14.14.86). Catalysed by ent-kaurene oxidase: 127254357.
5. Kaur-16-en-18-al <=> Kaur-16-en-18-oic acid. Kaur-16-en-18-al + [Reduced NADPH---hemoprotein reductase] + Oxygen <=> Kaur-16-en-18-oic acid + [Oxidized NADPH---hemoprotein reductase] + H2O (R06293, EC 1.14.14.86). Catalysed by ent-kaurene oxidase: 127254357.
6. Kaur-16-en-18-oic acid <=> ent-7alpha-Hydroxykaur-16-en-19-oic acid. Kaur-16-en-18-oic acid + [Reduced NADPH---hemoprotein reductase] + Oxygen <=> ent-7alpha-Hydroxykaur-16-en-19-oic acid + [Oxidized NADPH---hemoprotein reductase] + H2O (R06294, EC 1.14.14.107). Catalysed by ent-kaurenoic acid monooxygenase: 127246080, 127260462.
7. ent-7alpha-Hydroxykaur-16-en-19-oic acid <=> Gibberellin A12 aldehyde. ent-7alpha-Hydroxykaur-16-en-19-oic acid + [Reduced NADPH---hemoprotein reductase] + Oxygen <=> Gibberellin A12 aldehyde + [Oxidized NADPH---hemoprotein reductase] + 2 H2O (R06295, EC 1.14.14.107). Catalysed by ent-kaurenoic acid monooxygenase: 127246080, 127260462.
8. Gibberellin A12 aldehyde <=> Gibberellin A12. Gibberellin A12 aldehyde + [Reduced NADPH---hemoprotein reductase] + Oxygen <=> Gibberellin A12 + [Oxidized NADPH---hemoprotein reductase] + H2O (R06297, EC 1.14.14.107). Catalysed by ent-kaurenoic acid monooxygenase: 127246080, 127260462.

Reaction sequence 16
1. Gibberellin A12 <=> Gibberellin A15 open lactone. Gibberellin A12 + 2-Oxoglutarate + Oxygen <=> Gibberellin A15 open lactone + Succinate + CO2 (R06322, EC 1.14.11.12). Catalysed by gibberellin-44 dioxygenase: 127243813, 127248512, 127252599, 127256041, 127258344, 127260199.
2. Gibberellin A15 open lactone <=> Gibberellin A24. Gibberellin A15 open lactone + 2-Oxoglutarate + Oxygen <=> Gibberellin A24 + Succinate + CO2 + H2O (R06323, EC 1.14.11.12). Catalysed by gibberellin-44 dioxygenase: 127243813, 127248512, 127252599, 127256041, 127258344, 127260199.
3. Gibberellin A24 <=> Gibberellin A9. Gibberellin A24 <=> Gibberellin A9 + CO2 (R06326, EC 1.14.11.12). Catalysed by gibberellin-44 dioxygenase: 127243813, 127248512, 127252599, 127256041, 127258344, 127260199.
4. Gibberellin A9 <=> Gibberellin A4. Gibberellin A9 + 2-Oxoglutarate + Oxygen <=> Gibberellin A4 + Succinate + CO2 (R06336, EC 1.14.11.15). Catalysed by gibberellin 3beta-dioxygenase: 127253989, 127255478.
5. New starting compound: Gibberellin A53 <=> Gibberellin A44 diacid. Gibberellin A53 + 2-Oxoglutarate + Oxygen <=> Gibberellin A44 diacid + Succinate + CO2 (R05097, EC 1.14.11.12). Catalysed by gibberellin-44 dioxygenase: 127243813, 127248512, 127252599, 127256041, 127258344, 127260199.
6. Gibberellin A44 diacid <=> Gibberellin A19. Gibberellin A44 diacid + 2-Oxoglutarate + Oxygen <=> Gibberellin A19 + Succinate + CO2 + H2O (R03806, EC 1.14.11.12). Catalysed by gibberellin-44 dioxygenase: 127243813, 127248512, 127252599, 127256041, 127258344, 127260199.
7. Gibberellin A19 <=> Gibberellin A20. Gibberellin A19 + 2 2-Oxoglutarate + 2 Oxygen <=> Gibberellin A20 + 3 CO2 + 2 Succinate + H2O (R03807, EC 1.14.11.12). Catalysed by gibberellin-44 dioxygenase: 127243813, 127248512, 127252599, 127256041, 127258344, 127260199.
8. Gibberellin A20 <=> Gibberellin A1. Gibberellin A20 + 2-Oxoglutarate + Oxygen <=> Gibberellin A1 + Succinate + CO2 (R03009, EC 1.14.11.15). Catalysed by gibberellin 3beta-dioxygenase: 127253989, 127255478.

Reaction sequence 17
1. Phosphoenolpyruvate + D-Erythrose 4-phosphate <=> 2-Dehydro-3-deoxy-D-arabino-heptonate 7-phosphate. Phosphoenolpyruvate + D-Erythrose 4-phosphate + H2O <=> 2-Dehydro-3-deoxy-D-arabino-heptonate 7-phosphate + Orthophosphate (R01826, EC 2.5.1.54). Catalysed by 3-deoxy-7-phosphoheptulonate synthase: 127246293, 127260287, 127261025.
2. 2-Dehydro-3-deoxy-D-arabino-heptonate 7-phosphate <=> 3-Dehydroquinate. 2-Dehydro-3-deoxy-D-arabino-heptonate 7-phosphate <=> 3-Dehydroquinate + Orthophosphate (R03083, EC 4.2.3.4). Catalysed by 3-dehydroquinate synthase: 127257981.
3. 3-Dehydroquinate <=> 3-Dehydroshikimate. 3-Dehydroquinate <=> 3-Dehydroshikimate + H2O (R03084, EC 4.2.1.10). Catalysed by 3-dehydroquinate dehydratase / shikimate dehydrogenase: 127250655, 127258924.
4. 3-Dehydroshikimate <=> Shikimate. Shikimate + NADP+ <=> 3-Dehydroshikimate + NADPH + H+ (R02413, EC 1.1.1.25). Catalysed by 3-dehydroquinate dehydratase / shikimate dehydrogenase: 127250655, 127258924.
5. Shikimate <=> Shikimate 3-phosphate. ATP + Shikimate <=> ADP + Shikimate 3-phosphate (R02412, EC 2.7.1.71). Catalysed by shikimate kinase: 127248600, 127258615.
6. Shikimate 3-phosphate <=> 5-O-(1-Carboxyvinyl)-3-phosphoshikimate. Phosphoenolpyruvate + Shikimate 3-phosphate <=> Orthophosphate + 5-O-(1-Carboxyvinyl)-3-phosphoshikimate (R03460, EC 2.5.1.19). Catalysed by 3-phosphoshikimate 1-carboxyvinyltransferase: 127263034.
7. 5-O-(1-Carboxyvinyl)-3-phosphoshikimate <=> Chorismate. 5-O-(1-Carboxyvinyl)-3-phosphoshikimate <=> Chorismate + Orthophosphate (R01714, EC 4.2.3.5). Catalysed by chorismate synthase: 127244834, 127244835.

Reaction sequence 18 (genes listed for only part of it)
1. Campesterol <=> 22alpha-Hydroxy-campesterol. Campesterol + Oxygen + [Reduced NADPH---hemoprotein reductase] <=> 22alpha-Hydroxy-campesterol + [Oxidized NADPH---hemoprotein reductase] + H2O (R07445, EC 1.14.14.178). Catalysed by steroid 22S-hydroxylase: 127248819; steroid 22S-hydroxylase: 127240119, 127258082.
2. 22alpha-Hydroxy-campesterol <=> (22S)-22-Hydroxycampest-4-en-3-one. 22alpha-Hydroxy-campesterol + [Reduced NADPH---hemoprotein reductase] + Oxygen <=> (22S)-22-Hydroxycampest-4-en-3-one + [Oxidized NADPH---hemoprotein reductase] + 2 H2O (R07446, EC 1.14.19.79). Catalysed by 3beta,22alpha-dihydroxysteroid 3-dehydrogenase: 127256502, 127259788.
3. (22S)-22-Hydroxycampest-4-en-3-one <=> 22alpha-Hydroxy-5alpha-campestan-3-one. (22S)-22-Hydroxycampest-4-en-3-one + NADPH + H+ <=> 22alpha-Hydroxy-5alpha-campestan-3-one + NADP+ (R07447, EC 1.3.1.22). Catalysed by steroid 5-alpha-reductase: 127252218.
4. 22alpha-Hydroxy-5alpha-campestan-3-one <=> 3-Dehydro-6-deoxoteasterone. 22alpha-Hydroxy-5alpha-campestan-3-one + [Reduced NADPH---hemoprotein reductase] + Oxygen <=> 3-Dehydro-6-deoxoteasterone + [Oxidized NADPH---hemoprotein reductase] + H2O (R07791, EC 1.14.14.147). Catalysed by 3-epi-6-deoxocathasterone 23-monooxygenase: 127244242; 3-epi-6-deoxocathasterone 23-monooxygenase: 127262812.
5. 3-Dehydro-6-deoxoteasterone => 6-Deoxotyphasterol. Reaction R07473. No gene is listed for this step.
6. 6-Deoxotyphasterol <=> 6-Deoxocastasterone. 6-Deoxotyphasterol + NADPH + H+ + Oxygen <=> 6-Deoxocastasterone + NADP+ + H2O (R07474, EC 1.14.-.-). Catalysed by typhasterol/6-deoxotyphasterol 2alpha-hydroxylase: 127262999.
7. 6-Deoxocastasterone <=> 6alpha-Hydroxycastasterone. 6-Deoxocastasterone + Oxygen + [Reduced NADPH---hemoprotein reductase] <=> 6alpha-Hydroxycastasterone + H2O + [Oxidized NADPH---hemoprotein reductase] (R07450, EC 1.14.14.179). Catalysed by brassinosteroid 6-oxygenase: 127244512, 127258238, 127263988.
8. 6alpha-Hydroxycastasterone <=> Castasterone. 6alpha-Hydroxycastasterone + Oxygen + [Reduced NADPH---hemoprotein reductase] <=> Castasterone + 2 H2O + [Oxidized NADPH---hemoprotein reductase] (R07451, EC 1.14.14.179). Catalysed by brassinosteroid 6-oxygenase: 127244512, 127258238, 127263988.

Reaction sequence 19
1. Chorismate <=> Anthranilate. Chorismate + Ammonia <=> Anthranilate + Pyruvate + H2O (R00985, EC 4.1.3.27). Catalysed by anthranilate synthase component I: 127244247, 127244754, 127245783; anthranilate synthase component II: 127260929, 127264223. Alternatively: Chorismate + L-Glutamine <=> Anthranilate + Pyruvate + L-Glutamate (R00986, EC 4.1.3.27). Catalysed by anthranilate synthase component I: 127244247, 127244754, 127245783; anthranilate synthase component II: 127260929, 127264223.
2. Anthranilate <=> N-(5-Phospho-D-ribosyl)anthranilate. N-(5-Phospho-D-ribosyl)anthranilate + Diphosphate <=> Anthranilate + 5-Phospho-alpha-D-ribose 1-diphosphate (R01073, EC 2.4.2.18). Catalysed by anthranilate phosphoribosyltransferase: 127246033, 127256954.
3. N-(5-Phospho-D-ribosyl)anthranilate <=> 1-(2-Carboxyphenylamino)-1-deoxy-D-ribulose 5-phosphate (R03509, EC 5.3.1.24). Catalysed by phosphoribosylanthranilate isomerase: 127259657.
4. 1-(2-Carboxyphenylamino)-1-deoxy-D-ribulose 5-phosphate <=> Indoleglycerol phosphate. 1-(2-Carboxyphenylamino)-1-deoxy-D-ribulose 5-phosphate <=> Indoleglycerol phosphate + CO2 + H2O (R03508, EC 4.1.1.48). Catalysed by indole-3-glycerol phosphate synthase: 127241810.
5. Indoleglycerol phosphate <=> L-Tryptophan. L-Serine + Indoleglycerol phosphate <=> L-Tryptophan + D-Glyceraldehyde 3-phosphate + H2O (R02722, EC 4.2.1.20). Catalysed by tryptophan synthase alpha chain: 127259864; tryptophan synthase beta chain: 127249773, 127253403; tryptophan synthase beta chain: 127243153.

Reaction sequence 20
1. Acetyl-CoA + Oxaloacetate <=> Citrate. Citrate + CoA <=> Acetyl-CoA + H2O + Oxaloacetate (R00351, EC 2.3.3.1). Catalysed by citrate synthase: 127247500, 127261857.
2. Citrate <=> cis-Aconitate. Citrate <=> cis-Aconitate + H2O (R01325, EC 4.2.1.3). Catalysed by aconitate hydratase: 127248031, 127265905.
3. cis-Aconitate <=> Isocitrate. Isocitrate <=> cis-Aconitate + H2O (R01900, EC 4.2.1.3). Catalysed by aconitate hydratase: 127248031, 127265905.
4. Isocitrate <=> Glyoxylate. Isocitrate <=> Succinate + Glyoxylate (R00479, EC 4.1.3.1). Catalysed by isocitrate/methylisocitrate lyase: 127265903.
5. Acetyl-CoA + Glyoxylate <=> (S)-Malate. (S)-Malate + CoA <=> Acetyl-CoA + H2O + Glyoxylate (R00472, EC 2.3.3.9). Catalysed by malate synthase: 127240909, 127243181.
6. (S)-Malate <=> Oxaloacetate. (S)-Malate + NAD+ <=> Oxaloacetate + NADH + H+ (R00342, EC 1.1.1.37). Catalysed by malate dehydrogenase: 127249400, 127249931, 127250221, 127256399; malate dehydrogenase: 127240918, 127247594, 127252787, 127257792, 127262623, 127266056.

Reaction sequence 21
1. L-Aspartate <=> 4-Phospho-L-aspartate. Reaction R00480 (127241474, 127258011, 127256971), as in step 1 of reaction sequence 13.
2. 4-Phospho-L-aspartate <=> L-Aspartate 4-semialdehyde. Reaction R02291 (127261424), as in step 2 of reaction sequence 13.
3. L-Aspartate 4-semialdehyde <=> L-Homoserine. L-Homoserine + NAD+ <=> L-Aspartate 4-semialdehyde + NADH + H+ (R01773, EC 1.1.1.3). Catalysed by bifunctional aspartokinase / homoserine dehydrogenase 1: 127256971. Alternatively: L-Homoserine + NADP+ <=> L-Aspartate 4-semialdehyde + NADPH + H+ (R01775, EC 1.1.1.3). Catalysed by bifunctional aspartokinase / homoserine dehydrogenase 1: 127256971.
4. L-Homoserine <=> O-Phospho-L-homoserine. ATP + L-Homoserine <=> ADP + O-Phospho-L-homoserine (R01771, EC 2.7.1.39). Catalysed by homoserine kinase: 127246519.
5. O-Phospho-L-homoserine <=> L-Threonine. O-Phospho-L-homoserine + H2O <=> L-Threonine + Orthophosphate (R01466, EC 4.2.3.1). Catalysed by threonine synthase: 127254707.

Reaction sequence 22 (genes listed for only part of it)
1. Acetyl-CoA <=> Acetoacetyl-CoA. 2 Acetyl-CoA <=> CoA + Acetoacetyl-CoA (R00238, EC 2.3.1.16, 2.3.1.9). Catalysed by acetyl-CoA C-acetyltransferase: 127247512, 127247588; acetyl-CoA acyltransferase 1: 127244323, 127250246, 127259206.
2. Acetoacetyl-CoA + Acetyl-CoA <=> (S)-3-Hydroxy-3-methylglutaryl-CoA. (S)-3-Hydroxy-3-methylglutaryl-CoA + CoA <=> Acetyl-CoA + H2O + Acetoacetyl-CoA (R01978, EC 2.3.3.10). Catalysed by hydroxymethylglutaryl-CoA synthase: 127240229, 127255951.
3. (S)-3-Hydroxy-3-methylglutaryl-CoA <=> (R)-Mevalonate. Reaction R02082. No gene is listed for this step.
4. (R)-Mevalonate <=> (R)-5-Phosphomevalonate. ATP + (R)-Mevalonate <=> ADP + (R)-5-Phosphomevalonate (R02245, EC 2.7.1.36). Catalysed by mevalonate kinase: 127260411.
5. (R)-5-Phosphomevalonate <=> (R)-5-Diphosphomevalonate. ATP + (R)-5-Phosphomevalonate <=> ADP + (R)-5-Diphosphomevalonate (R03245, EC 2.7.4.2). Catalysed by phosphomevalonate kinase: 127250713, 127255649.
6. (R)-5-Diphosphomevalonate <=> Isopentenyl diphosphate. ATP + (R)-5-Diphosphomevalonate <=> ADP + Orthophosphate + Isopentenyl diphosphate + CO2 (R01121, EC 4.1.1.33). Catalysed by diphosphomevalonate decarboxylase: 127243841.
7. Isopentenyl diphosphate <=> Dimethylallyl diphosphate. Reaction R01123 (127241454, 127243703), as in step 8 of reaction sequence 12.

Reaction sequence 23
1. L-Phenylalanine <=> trans-Cinnamate. Reaction R00697 (127250896, 127251261, 127252199), as in step 1 of reaction sequence 3.
2. trans-Cinnamate <=> 4-Coumarate. Reaction R02253 (127251732, 127253696), as in step 2 of reaction sequence 3.
3. 4-Coumarate <=> p-Coumaroyl-CoA. Reaction R01616 (127239472, 127239775, 127241060, 127241617, 127242157, 127243258, 127245898, 127253818, 127255641, 127262980, 127265255, 127265283), as in step 4 of reaction sequence 3.
4. p-Coumaroyl-CoA <=> Naringenin chalcone. p-Coumaroyl-CoA + 3 Malonyl-CoA <=> Naringenin chalcone + 4 CoA + 3 CO2 (R01613, EC 2.3.1.74). Catalysed by chalcone synthase: 127249220.
5. Naringenin chalcone <=> Naringenin. Naringenin <=> Naringenin chalcone (R02446, EC 5.5.1.6). Catalysed by chalcone isomerase: 127242911, 127245927.

Reaction sequence 24
1. 9'-cis-Neoxanthin <=> Xanthoxin. 9'-cis-Neoxanthin + Oxygen <=> Xanthoxin + C25-Allenic-apo-aldehyde (R06952, EC 1.13.11.51). Catalysed by 9-cis-epoxycarotenoid dioxygenase: 127240623, 127243546, 127243583, 127248158, 127248159, 127249950, 127252834, 127255676, 127265770, 127265771.
2. New starting compound: 9-cis-Violaxanthin <=> Xanthoxin. 9-cis-Violaxanthin + Oxygen <=> Xanthoxin + C25-Epoxy-apo-aldehyde (R06953, EC 1.13.11.51). Catalysed by 9-cis-epoxycarotenoid dioxygenase: 127240623, 127243546, 127243583, 127248158, 127248159, 127249950, 127252834, 127255676, 127265770, 127265771.
3. Xanthoxin <=> Abscisic aldehyde. Xanthoxin + NAD+ <=> Abscisic aldehyde + NADH + H+ (R06954, EC 1.1.1.288). Catalysed by xanthoxin dehydrogenase: 127261320, 127262583.
4. Abscisic aldehyde <=> Abscisate. Abscisic aldehyde + H2O + Oxygen <=> Abscisate + Hydrogen peroxide (R06957, EC 1.2.3.14). Catalysed by abscisic-aldehyde oxidase: 127244376, 127258858.

Reaction sequence 25
1. 3-Methyl-2-oxobutanoic acid + Acetyl-CoA <=> alpha-Isopropylmalate. alpha-Isopropylmalate + CoA <=> Acetyl-CoA + 3-Methyl-2-oxobutanoic acid + H2O (R01213, EC 2.3.3.13). Catalysed by 2-isopropylmalate synthase: 127242634, 127264308.
2. alpha-Isopropylmalate <=> (2R,3S)-3-Isopropylmalate. alpha-Isopropylmalate <=> 2-Isopropylmaleate + H2O (R03968, EC 4.2.1.33). Catalysed by 3-isopropylmalate/(R)-2-methylmalate dehydratase large subunit: 127264745, 127266444; 3-isopropylmalate/(R)-2-methylmalate dehydratase small subunit: 127240064. Then: (2R,3S)-3-Isopropylmalate <=> 2-Isopropylmaleate + H2O (R04001, EC 4.2.1.33). Catalysed by 3-isopropylmalate/(R)-2-methylmalate dehydratase large subunit: 127264745, 127266444; 3-isopropylmalate/(R)-2-methylmalate dehydratase small subunit: 127240064.
3. (2R,3S)-3-Isopropylmalate => 4-Methyl-2-oxopentanoate. (2R,3S)-3-Isopropylmalate + NAD+ <=> (2S)-2-Isopropyl-3-oxosuccinate + NADH + H+ (R04426, EC 1.1.1.85). Catalysed by 3-isopropylmalate dehydrogenase: 127259524. Then: 4-Methyl-2-oxopentanoate + CO2 <=> (2S)-2-Isopropyl-3-oxosuccinate (R01652). Non-enzymatic.

Reaction sequence 26
1. Lycopene <=> delta-Carotene (R06963, EC 5.5.1.18). Catalysed by lycopene epsilon-cyclase: 127264138.
2. delta-Carotene <=> alpha-Carotene (R06962, EC 5.5.1.19). Catalysed by lycopene beta-cyclase: 127263372.
3. alpha-Carotene <=> Zeinoxanthin. alpha-Carotene + 2 Reduced ferredoxin + H+ + Oxygen <=> Zeinoxanthin + 2 Oxidized ferredoxin + H2O (R07530, EC 1.14.15.24, 1.14.-.-). Catalysed by beta-carotene 3-hydroxylase: 127245094, 127256396; beta-ring hydroxylase: 127243944.
4. Zeinoxanthin <=> Lutein. Zeinoxanthin + [Reduced NADPH---hemoprotein reductase] + Oxygen <=> Lutein + [Oxidized NADPH---hemoprotein reductase] + H2O (R07531, EC 1.14.14.158). Catalysed by carotenoid epsilon hydroxylase: 127251569.

Reaction sequence 27
1. Violaxanthin <=> Antheraxanthin. Violaxanthin + Ascorbate <=> Antheraxanthin + Dehydroascorbate + H2O (R07178, EC 1.23.5.1). Catalysed by violaxanthin de-epoxidase: 127243959, 127245146.
2. Antheraxanthin <=> Zeaxanthin. Antheraxanthin + Ascorbate <=> Zeaxanthin + Dehydroascorbate + H2O (R07179, EC 1.23.5.1). Catalysed by violaxanthin de-epoxidase: 127243959, 127245146.
3. Zeaxanthin <=> Antheraxanthin. Zeaxanthin + 2 Reduced ferredoxin + 2 H+ + Oxygen <=> Antheraxanthin + 2 Oxidized ferredoxin + H2O (R06946, EC 1.14.15.21). Catalysed by zeaxanthin epoxidase: 127248408, 127258216.
4. Antheraxanthin <=> Violaxanthin. Antheraxanthin + 2 Reduced ferredoxin + 2 H+ + Oxygen <=> Violaxanthin + 2 Oxidized ferredoxin + H2O (R06947, EC 1.14.15.21). Catalysed by zeaxanthin epoxidase: 127248408, 127258216.

Reaction sequence 28
1. Lycopene <=> gamma-Carotene (R05341, EC 5.5.1.19). Catalysed by lycopene beta-cyclase: 127263372.
2. gamma-Carotene <=> beta-Carotene (R03824, EC 5.5.1.19). Catalysed by lycopene beta-cyclase: 127263372.
3. beta-Carotene <=> beta-Cryptoxanthin. beta-Carotene + 2 Reduced ferredoxin + H+ + Oxygen <=> beta-Cryptoxanthin + 2 Oxidized ferredoxin + H2O (R07558, EC 1.14.15.24, 1.14.-.-). Catalysed by beta-carotene 3-hydroxylase: 127245094, 127256396; beta-ring hydroxylase: 127243944.
4. beta-Cryptoxanthin <=> Zeaxanthin. beta-Cryptoxanthin + 2 Reduced ferredoxin + H+ + Oxygen <=> Zeaxanthin + 2 Oxidized ferredoxin + H2O (R07559, EC 1.14.15.24, 1.14.-.-). Catalysed by beta-carotene 3-hydroxylase: 127245094, 127256396; beta-ring hydroxylase: 127243944.

Reaction sequence 29
1. L-Methionine <=> S-Adenosyl-L-methionine. Orthophosphate + Diphosphate + S-Adenosyl-L-methionine <=> ATP + L-Methionine + H2O (R00177, EC 2.5.1.6). Catalysed by S-adenosylmethionine synthetase: 127239673, 127250893, 127252592, 127262208.
2. S-Adenosyl-L-methionine <=> 1-Aminocyclopropane-1-carboxylate. S-Adenosyl-L-methionine <=> 1-Aminocyclopropane-1-carboxylate + 5'-Methylthioadenosine (R00179, EC 4.4.1.14). Catalysed by 1-aminocyclopropane-1-carboxylate synthase: 127240551, 127248748, 127251916, 127264855; 1-aminocyclopropane-1-carboxylate synthase 1/2/6: 127255387, 127262412, 127265494.
3. 1-Aminocyclopropane-1-carboxylate <=> Ethylene. 1-Aminocyclopropane-1-carboxylate + Ascorbate + Oxygen <=> Ethylene + Cyanide ion + Dehydroascorbate + CO2 + 2 H2O (R07214, EC 1.14.17.4). Catalysed by aminocyclopropanecarboxylate oxidase: 127248046, 127249556, 127254548, 127257028, 127264961, 127265296.

Reaction sequence 30
1. Dimethylallyl diphosphate + Isopentenyl diphosphate <=> Geranyl diphosphate. Dimethylallyl diphosphate + Isopentenyl diphosphate <=> Diphosphate + Geranyl diphosphate (R01658, EC 2.5.1.1). Catalysed by farnesyl diphosphate synthase: 127247936, 127249744, 127254199, 127254201; geranylgeranyl diphosphate synthase, type II: 127240360, 127257314, 127257324, 127257326, 127257334, 127257450, 127257844, 127257997, 127258619, 127258620, 127260924, 127261987; geranyl diphosphate synthase: 127247817.
2. Geranyl diphosphate + Isopentenyl diphosphate <=> trans,trans-Farnesyl diphosphate. Geranyl diphosphate + Isopentenyl diphosphate <=> Diphosphate + trans,trans-Farnesyl diphosphate (R02003, EC 2.5.1.10). Catalysed by farnesyl diphosphate synthase: 127247936, 127249744, 127254199, 127254201; geranylgeranyl diphosphate synthase, type II: 127240360, 127257314, 127257324, 127257326, 127257334, 127257450, 127257844, 127257997, 127258619, 127258620, 127260924, 127261987.
3. trans,trans-Farnesyl diphosphate + Isopentenyl diphosphate <=> Geranylgeranyl diphosphate. trans,trans-Farnesyl diphosphate + Isopentenyl diphosphate <=> Diphosphate + Geranylgeranyl diphosphate (R02061, EC 2.5.1.29). Catalysed by geranylgeranyl diphosphate synthase, type II: 127240360, 127257314, 127257324, 127257326, 127257334, 127257450, 127257844, 127257997, 127258619, 127258620, 127260924, 127261987.

Reaction sequence 31
1. Chorismate <=> Prephenate (R01715, EC 5.4.99.5). Catalysed by chorismate mutase: 127242010, 127242954, 127265570.
2. Prephenate <=> L-Arogenate. Oxaloacetate + L-Arogenate <=> L-Aspartate + Prephenate (R01731, EC 2.6.1.78). Catalysed by bifunctional aspartate aminotransferase and glutamate/aspartate-prephenate aminotransferase: 127258587.
3. L-Arogenate <=> L-Tyrosine. L-Arogenate + NADP+ <=> L-Tyrosine + CO2 + NADPH + H+ (R00733, EC 1.3.1.78). Catalysed by arogenate dehydrogenase (NADP+), plant: 127239711, 127256231, 127266368.

Reaction sequence 32
1. Naringenin <=> Dihydrokaempferol. Naringenin + 2-Oxoglutarate + Oxygen <=> Dihydrokaempferol + Succinate + CO2 (R02444, EC 1.14.11.9). Catalysed by naringenin 3-dioxygenase: 127246896.
2. Dihydrokaempferol <=> cis-3,4-Leucopelargonidin. cis-3,4-Leucopelargonidin + NADP+ <=> Dihydrokaempferol + NADPH + H+ (R03123, EC 1.1.1.219). Catalysed by bifunctional dihydroflavonol 4-reductase/flavanone 4-reductase: 127265823.
3. cis-3,4-Leucopelargonidin <=> Pelargonidin. cis-3,4-Leucopelargonidin + 2-Oxoglutarate + Oxygen <=> Pelargonidin + Succinate + CO2 + 2 H2O (R04276, EC 1.14.20.4). Catalysed by anthocyanidin synthase: 127243450.

Reaction sequence 33
1. L-Serine <=> O-Acetyl-L-serine. L-Serine + Acetyl-CoA <=> O-Acetyl-L-serine + CoA (R00586, EC 2.3.1.30). Catalysed by serine O-acetyltransferase: 127249539, 127250032, 127251818, 127254834, 127264793.
2. O-Acetyl-L-serine + Hydrogen sulfide <=> L-Cysteine. O-Acetyl-L-serine + Hydrogen sulfide <=> L-Cysteine + Acetate (R00897, EC 2.5.1.47). Catalysed by cysteine synthase: 127242601, 127247504, 127249011, 127249329, 127266528; L-3-cyanoalanine synthase/ cysteine synthase: 127262616.

Reaction sequence 34
1. Homogentisate + all-trans-Nonaprenyl diphosphate <=> 2-Methyl-6-solanyl-1,4-benzoquinol. Homogentisate + all-trans-Nonaprenyl diphosphate <=> 2-Methyl-6-solanyl-1,4-benzoquinol + Diphosphate + CO2 (R08782, EC 2.5.1.117). Catalysed by homogentisate solanesyltransferase: 127254330.
2. 2-Methyl-6-solanyl-1,4-benzoquinol <=> Plastoquinol-9. S-Adenosyl-L-methionine + 2-Methyl-6-solanyl-1,4-benzoquinol <=> S-Adenosyl-L-homocysteine + Plastoquinol-9 (R10709, EC 2.1.1.295). Catalysed by MPBQ/MSBQ methyltransferase: 127259157, 127266573.

Reaction sequence 35 (genes listed for only part of it)
1. L-Glutamyl-tRNA(Glu) <=> (S)-4-Amino-5-oxopentanoate. Reaction R04109 (127248229, 127256558), as in step 2 of reaction sequence 9.
2. (S)-4-Amino-5-oxopentanoate <=> 5-Aminolevulinate. Reaction R02272 (127264239), as in step 3 of reaction sequence 9.
3. 5-Aminolevulinate <=> Porphobilinogen. Reaction R00036 (127256970), as in step 4 of reaction sequence 9.
4. Porphobilinogen <=> Hydroxymethylbilane. Reaction R00084 (127254510), as in step 5 of reaction sequence 9.
5. Hydroxymethylbilane <=> Uroporphyrinogen III. Reaction R03165 (127246774), as in step 6 of reaction sequence 9.
6. Uroporphyrinogen III <=> Precorrin 2. 2 S-Adenosyl-L-methionine + Uroporphyrinogen III <=> 2 S-Adenosyl-L-homocysteine + Precorrin 2 (R03194, EC 2.1.1.107). Catalysed by uroporphyrin-III C-methyltransferase: 127244756.
7. Precorrin 2 <=> Sirohydrochlorin. Reaction R03947. No gene is listed for this step.
8. Sirohydrochlorin <=> Siroheme. Siroheme + 2 H+ <=> Fe2+ + Sirohydrochlorin (R02864, EC 4.99.1.4). Catalysed by sirohydrochlorin ferrochelatase: 127258119.

Reaction sequence 36 (genes listed for only part of it)
1. Ammonia <=> L-Glutamine. ATP + L-Glutamate + Ammonia <=> ADP + Orthophosphate + L-Glutamine (R00253, EC 6.3.1.2). Catalysed by glutamine synthetase: 127240553, 127241907, 127248731, 127249137, 127260288, 127263064.
2. L-Glutamine <=> Carbamoyl phosphate. 2 ATP + L-Glutamine + HCO3- + H2O <=> 2 ADP + Orthophosphate + L-Glutamate + Carbamoyl phosphate (R00575, EC 6.3.5.5). Catalysed by carbamoyl-phosphate synthase large subunit: 127250314; carbamoyl-phosphate synthase small subunit: 127248880.
3. Carbamoyl phosphate <=> L-Citrulline. Carbamoyl phosphate + L-Ornithine <=> Orthophosphate + L-Citrulline (R01398, EC 2.1.3.3). Catalysed by ornithine carbamoyltransferase: 127247348.
4. L-Citrulline <=> N-(L-Arginino)succinate. ATP + L-Citrulline + L-Aspartate <=> AMP + Diphosphate + N-(L-Arginino)succinate (R01954, EC 6.3.4.5). Catalysed by argininosuccinate synthase: 127262582.
5. N-(L-Arginino)succinate <=> L-Arginine. N-(L-Arginino)succinate <=> Fumarate + L-Arginine (R01086, EC 4.3.2.1). Catalysed by argininosuccinate lyase: 127261384.
6. L-Arginine <=> CO2 + Ammonia. Reaction R13308. No gene is listed for this step.

Reaction sequence 37 (genes listed for only part of it)
1. L-Valine <=> 3-Methyl-2-oxobutanoic acid. Reaction R01214 (127246857, 127258604), as in step 5 of reaction sequence 7.
2. 3-Methyl-2-oxobutanoic acid <=> 2-Dehydropantoate. 5,10-Methylenetetrahydrofolate + 3-Methyl-2-oxobutanoic acid + H2O <=> Tetrahydrofolate + 2-Dehydropantoate (R01226, EC 2.1.2.11). Catalysed by 3-methyl-2-oxobutanoate hydroxymethyltransferase: 127260251.
3. 2-Dehydropantoate <=> (R)-Pantoate. Reaction R02472. No gene is listed for this step.
4. New starting compound: L-Aspartate <=> beta-Alanine. L-Aspartate <=> beta-Alanine + CO2 (R00489, EC 4.1.1.15). Catalysed by glutamate decarboxylase: 127242480, 127242488, 127246041, 127248728, 127252887, 127257796.
5. (R)-Pantoate + beta-Alanine <=> Pantothenate. ATP + (R)-Pantoate + beta-Alanine <=> AMP + Diphosphate + Pantothenate (R02473, EC 6.3.2.1). Catalysed by pantoate--beta-alanine ligase: 127242944.

Reaction sequence 38 (genes listed for only part of it)
1. D-Glucose 1-phosphate <=> ADP-glucose. ATP + D-Glucose 1-phosphate <=> Diphosphate + ADP-glucose (R00948, EC 2.7.7.27). Catalysed by glucose-1-phosphate adenylyltransferase: 127247628, 127248052, 127248311, 127249087, 127262659, 127263256, 127265235.
2. ADP-glucose <=> Amylose. ADP-glucose + Amylose <=> ADP + Amylose (R02421, EC 2.4.1.21, 2.4.1.242). Catalysed by starch synthase: 127247568, 127248907, 127249810, 127249852, 127252099, 127256294, 127257947; granule-bound starch synthase: 127240659, 127255631.
3. Amylose <=> Starch (R02110, EC 2.4.1.18). Catalysed by 1,4-alpha-glucan branching enzyme: 127251780, 127253428, 127256510, 127256991.
4. Starch <=> Maltodextrin. Starch + n H2O <=> (n+1) Maltodextrin (R11261, EC 3.2.1.68). Catalysed by isoamylase: 127246972, 127252639, 127265020.
5. Maltodextrin <=> 1-alpha-D-[(1->4)-alpha-D-Glucosyl](n-1)-alpha-D-glucopyranoside. Reaction R01824. No gene is listed for this step.
6. 1-alpha-D-[(1->4)-alpha-D-Glucosyl](n-1)-alpha-D-glucopyranoside <=> alpha,alpha-Trehalose. Reaction R11256. No gene is listed for this step.

Reaction sequence 39
1. Chorismate <=> Prephenate. Reaction R01715 (127242010, 127242954, 127265570), as in step 1 of reaction sequence 31.
2. Prephenate <=> Phenylpyruvate. Prephenate <=> Phenylpyruvate + H2O + CO2 (R01373, EC 4.2.1.51, 4.2.1.91). Catalysed by arogenate/prephenate dehydratase: 127239410, 127244018, 127253750, 127254263.
3. Phenylpyruvate <=> L-Phenylalanine. L-Phenylalanine + 2-Oxoglutarate <=> Phenylpyruvate + L-Glutamate (R00694, EC 2.6.1.1, 2.6.1.5, 2.6.1.9). Catalysed by aspartate aminotransferase, chloroplastic: 127255933; tyrosine aminotransferase: 127247807, 127248078, 127266152, 127266153; histidinol-phosphate aminotransferase: 127244248, 127263670; aspartate aminotransferase, cytoplasmic: 127243477, 127263757; aspartate aminotransferase, mitochondrial: 127254163; bifunctional aspartate aminotransferase and glutamate/aspartate-prephenate aminotransferase: 127258587.

Reaction sequence 40 (genes listed for only part of it)
1. L-Tryptophan <=> Tryptamine. L-Tryptophan <=> Tryptamine + CO2 (R00685, EC 4.1.1.105, 4.1.1.28). Catalysed by aromatic-L-amino-acid/L-tryptophan decarboxylase: 127247165, 127249458, 127259200.
2. Tryptamine <=> Serotonin. Reaction R12659. No gene is listed for this step.
3. Serotonin <=> N-Acetylserotonin. Acetyl-CoA + Serotonin <=> CoA + N-Acetylserotonin (R02911, EC 2.3.1.87). Catalysed by aralkylamine N-acetyltransferase: 127251634, 127261644.
4. N-Acetylserotonin <=> Melatonin. S-Adenosyl-L-methionine + N-Acetylserotonin <=> S-Adenosyl-L-homocysteine + Melatonin (R03130, EC 2.1.1.4). Catalysed by caffeic acid 3-O-methyltransferase / acetylserotonin O-methyltransferase / flavone 3'-O-methyltransferase: 127246917, 127256425; acetylserotonin O-methyltransferase, plant: 127252345, 127264906, 127265133, 127265230, 127265479, 127265695, 127265766, 127265802, 127265846, 127265863.

Reaction sequence 41
1. p-Coumaroyl-CoA <=> Isoliquiritigenin. p-Coumaroyl-CoA + 3 Malonyl-CoA + NADPH + H+ <=> Isoliquiritigenin + 4 CoA + 3 CO2 + NADP+ + H2O (R06568, EC 2.3.1.170). Catalysed by chalcone synthase: 127249220.
2. Isoliquiritigenin <=> Liquiritigenin (R06556, EC 5.5.1.6). Catalysed by chalcone isomerase: 127242911, 127245927.

Further reactions
  trans,trans-Farnesyl diphosphate <=> Presqualene diphosphate. 2 trans,trans-Farnesyl diphosphate <=> Diphosphate + Presqualene diphosphate (R00702, EC 2.5.1.21). Catalysed by farnesyl-diphosphate farnesyltransferase: 127251725, 127252148, 127254083, 127254227, 127256200, 127261999.

This pathway is Biosynthesis of secondary metabolites - Andrographis paniculata.
KEGG pathway apan01110
